A KEGG organism pathway
Organism: Sphingobium sp. RSMS (Prokaryotes > Bacteria > Alphaproteobacteria > Sphingobium)
Genes are placed on KEGG's reference pathway by orthology. The organism may not use every step.
Only part of this genome's gene assignments is listed here.

## Reaction sequence 1 (genes listed for only part of it)
Step 1: Lycopene <=> gamma-Carotene (R05341, EC 5.5.1.19). Catalysed by lycopene beta-cyclase: crtY (EGM87_15695).
Step 2: gamma-Carotene <=> beta-Carotene (R03824, EC 5.5.1.19). Catalysed by lycopene beta-cyclase: crtY.
Step 3: beta-Carotene => beta-Cryptoxanthin. Reaction R07558.
Step 4: beta-Cryptoxanthin => Zeaxanthin. Reaction R07559.

## Further reactions
delta-Carotene <=> alpha-Carotene (R06962, EC 5.5.1.19). Catalysed by lycopene beta-cyclase: crtY.
all-trans-Neurosporene <=> beta-Zeacarotene (R04801, EC 5.5.1.19). Catalysed by lycopene beta-cyclase: crtY.
beta-Zeacarotene <=> 7,8-Dihydro-beta-carotene (R07856, EC 5.5.1.19). Catalysed by lycopene beta-cyclase: crtY.

Name of this pathway: Carotenoid biosynthesis - Sphingobium sp. RSMS
KEGG pathway sprs00906
Class: Metabolism > Metabolism of terpenoids and polyketides

## Modules complete in this genome
Zeaxanthin biosynthesis, lycopene => beta-carotene => zeaxanthin (M01045)
